Gut microbiome atlas model msp_0337: Transport
Organism: [Eubacterium] sp. 38 16 & CAG:146 (metagenomic species pangenome msp_0337)
161 reactions.
The model file names no subsystems; reactions are grouped by the subsystem or pathway that their identifiers have in BiGG, VMH, KEGG or MetaCyc, so a group may be only a fragment of its pathway.

- 0.5 O2 [cytosol] + 4 H+ [cytosol] + 2 Cytochrome c2+ [cytosol] => H2O [cytosol] + 2 Cytochrome c3+ [cytosol] + 2 H+ [extracellularC]. cytochrome-c oxidase (2 protons translocated) (EC 1.9.3.1), no gene assigned.
- Cl- [boundary] <=> Cl- [cytosol]. t_Cl, no gene assigned.
- Sulfate [boundary] <=> Sulfate [cytosol]. t_Sulfate, no gene assigned.
- Cu2+ [boundary] <=> Cu2+ [cytosol]. t_Cu2+, no gene assigned.
- Mg [boundary] <=> Mg [cytosol]. t_Mg, no gene assigned.
- Ca2+ [boundary] <=> Ca2+ [cytosol]. t_Ca2+, no gene assigned.
- NH3 [boundary] <=> NH3 [cytosol]. t_NH3, no gene assigned.
- H2O [boundary] <=> H2O [cytosol]. t_H2O, no gene assigned.
- Biomass [boundary] <=> Biomass [cytosol]. t_Biomass, no gene assigned.
- Butyrate [boundary] <=> Butyrate [cytosol]. t_Butyrate, no gene assigned.
- D-Lactate [boundary] <=> D-Lactate [cytosol]. t_D-Lactate, no gene assigned.
- Ethanol [boundary] <=> Ethanol [cytosol]. t_Ethanol, no gene assigned.
- Formate [boundary] <=> Formate [cytosol]. t_Formate, no gene assigned.
- H2 [boundary] <=> H2 [cytosol]. t_H2, no gene assigned.
- L-Lactate [boundary] <=> L-Lactate [cytosol]. t_L-Lactate, no gene assigned.
- Nitrite [boundary] <=> Nitrite [cytosol]. t_Nitrite, no gene assigned.
- Phosphate [boundary] <=> Phosphate [cytosol]. t_Phosphate, no gene assigned.
- Propionate [boundary] <=> Propionate [cytosol]. t_Propionate, no gene assigned.
- O2 [boundary] <=> O2 [cytosol]. t_O2, no gene assigned.
- D-Glucose [boundary] <=> D-Glucose [cytosol]. t_D-Glucose, no gene assigned.
- CO2 [boundary] <=> CO2 [cytosol]. t_CO2, no gene assigned.
- Acetate [boundary] <=> Acetate [cytosol]. t_Acetate, no gene assigned.
- Succinate [boundary] <=> Succinate [cytosol]. t_Succinate, no gene assigned.
- (S,S)-2,3-Butanediol [boundary] <=> (S,S)-2,3-Butanediol [cytosol]. t_(S,S)-2,3-Butanediol, no gene assigned.
- H2S [boundary] <=> H2S [cytosol]. t_H2S, no gene assigned.
- Fe2+ [boundary] <=> Fe2+ [cytosol]. t_Fe2, no gene assigned.
- fe3 [boundary] <=> fe3 [cytosol]. t_fe3, no gene assigned.
- Acetaldehyde [boundary] <=> Acetaldehyde [cytosol]. t_Acetaldehyde, no gene assigned.
- Adenosine [boundary] <=> Adenosine [cytosol]. t_Adenosine, no gene assigned.
- AMP [boundary] <=> AMP [cytosol]. t_AMP, no gene assigned.
- Amylotriose [boundary] <=> Amylotriose [cytosol]. t_Amylotriose, no gene assigned.
- BIOT [boundary] <=> BIOT [cytosol]. t_BIOT, no gene assigned.
- Choline [boundary] <=> Choline [cytosol]. t_Choline, no gene assigned.
- Cytidine [boundary] <=> Cytidine [cytosol]. t_Cytidine, no gene assigned.
- Cytosine [boundary] <=> Cytosine [cytosol]. t_Cytosine, no gene assigned.
- D-Alanine [boundary] <=> D-Alanine [cytosol]. t_DAlanine, no gene assigned.
- Deoxyadenosine [boundary] <=> Deoxyadenosine [cytosol]. t_Deoxyadenosine, no gene assigned.
- Deoxyguanosine [boundary] <=> Deoxyguanosine [cytosol]. t_Deoxyguanosine, no gene assigned.
- Deoxyinosine [boundary] <=> Deoxyinosine [cytosol]. t_Deoxyinosine, no gene assigned.
- Deoxyuridine [boundary] <=> Deoxyuridine [cytosol]. t_Deoxyuridine, no gene assigned.
- D-Ribose [boundary] <=> D-Ribose [cytosol]. t_DRibose, no gene assigned.
- D-Serine [boundary] <=> D-Serine [cytosol]. t_DSerine, no gene assigned.
- Glycerol [boundary] <=> Glycerol [cytosol]. t_Glycerol, no gene assigned.
- GSH [boundary] <=> GSH [cytosol]. t_GSH, no gene assigned.
- Guanine [boundary] <=> Guanine [cytosol]. t_Guanine, no gene assigned.
- H2S2O3 [boundary] <=> H2S2O3 [cytosol]. t_H2S2O3, no gene assigned.
- Heme [boundary] <=> Heme [cytosol]. t_Heme, no gene assigned.
- Homocysteine [boundary] <=> Homocysteine [cytosol]. t_Homocysteine, no gene assigned.
- HYXN [boundary] <=> HYXN [cytosol]. t_HYXN, no gene assigned.
- Inosine [boundary] <=> Inosine [cytosol]. t_Inosine, no gene assigned.
- LACT [boundary] <=> LACT [cytosol]. t_LACT, no gene assigned.
- L-Alanine [boundary] <=> L-Alanine [cytosol]. t_LAlanine, no gene assigned.
- L-Arabinose [boundary] <=> L-Arabinose [cytosol]. t_LArabinose, no gene assigned.
- L-Arginine [boundary] <=> L-Arginine [cytosol]. t_LArginine, no gene assigned.
- L-Asparagine [boundary] <=> L-Asparagine [cytosol]. t_LAsparagine, no gene assigned.
- L-Aspartate [boundary] <=> L-Aspartate [cytosol]. t_LAspartate, no gene assigned.
- L-Cysteine [boundary] <=> L-Cysteine [cytosol]. t_LCysteine, no gene assigned.
- L-Glutamate [boundary] <=> L-Glutamate [cytosol]. t_LGlutamate, no gene assigned.
- L-Glutamine [boundary] <=> L-Glutamine [cytosol]. t_LGlutamine, no gene assigned.
- L-Histidine [boundary] <=> L-Histidine [cytosol]. t_LHistidine, no gene assigned.
- L-Inositol [boundary] <=> L-Inositol [cytosol]. t_LInositol, no gene assigned.
- L-Isoleucine [boundary] <=> L-Isoleucine [cytosol]. t_LIsoleucine, no gene assigned.
- L-Leucine [boundary] <=> L-Leucine [cytosol]. t_LLeucine, no gene assigned.
- L-Lysine [boundary] <=> L-Lysine [cytosol]. t_LLysine, no gene assigned.
- L-Methionine [boundary] <=> L-Methionine [cytosol]. t_LMethionine, no gene assigned.
- L-Phenylalanine [boundary] <=> L-Phenylalanine [cytosol]. t_LPhenylalanine, no gene assigned.
- L-Threonine [boundary] <=> L-Threonine [cytosol]. t_LThreonine, no gene assigned.
- L-Tryptophan [boundary] <=> L-Tryptophan [cytosol]. t_LTryptophan, no gene assigned.
- L-Tyrosine [boundary] <=> L-Tyrosine [cytosol]. t_LTyrosine, no gene assigned.
- L-Valine [boundary] <=> L-Valine [cytosol]. t_LValine, no gene assigned.
- Maltose [boundary] <=> Maltose [cytosol]. t_Maltose, no gene assigned.
- Niacin [boundary] <=> Niacin [cytosol]. t_Niacin, no gene assigned.
- Ornithine [boundary] <=> Ornithine [cytosol]. t_Ornithine, no gene assigned.
- PPi [boundary] <=> PPi [cytosol]. t_PPi, no gene assigned.
- Pyridoxol [boundary] <=> Pyridoxol [cytosol]. t_Pyridoxol, no gene assigned.
- XAN [boundary] <=> XAN [cytosol]. t_XAN, no gene assigned.
- 1,3-Propanediol [boundary] <=> 1,3-Propanediol [cytosol]. t_1,3Propanediol, no gene assigned.
- 5'-Deoxyadenosine [boundary] <=> 5'-Deoxyadenosine [cytosol]. t_5Deoxyadenosine, no gene assigned.
- Acetoacetate [boundary] <=> Acetoacetate [cytosol]. t_Acetoacetate, no gene assigned.
- Calomide [boundary] <=> Calomide [cytosol]. t_Calomide, no gene assigned.
- Cbl [boundary] <=> Cbl [cytosol]. t_Cbl, no gene assigned.
- Citrate [boundary] <=> Citrate [cytosol]. t_Citrate, no gene assigned.
- Cys-Gly [boundary] <=> Cys-Gly [cytosol]. t_CysGly, no gene assigned.
- Glycine [boundary] <=> Glycine [cytosol]. t_Glycine, no gene assigned.
- Glycolaldehyde [boundary] <=> Glycolaldehyde [cytosol]. t_Glycolaldehyde, no gene assigned.
- L-Proline [boundary] <=> L-Proline [cytosol]. t_LProline, no gene assigned.
- Maltohexaose [boundary] <=> Maltohexaose [cytosol]. t_Maltohexaose, no gene assigned.
- Methanol [boundary] <=> Methanol [cytosol]. t_Methanol, no gene assigned.
- N-Acetyl-D-glucosamine [boundary] <=> N-Acetyl-D-glucosamine [cytosol]. t_NAcetylDglucosamine, no gene assigned.
- PM [boundary] <=> PM [cytosol]. t_PM, no gene assigned.
- Putrescine [boundary] <=> Putrescine [cytosol]. t_Putrescine, no gene assigned.
- Pyridoxal [boundary] <=> Pyridoxal [cytosol]. t_Pyridoxal, no gene assigned.
- Riboflavin [boundary] <=> Riboflavin [cytosol]. t_Riboflavin, no gene assigned.
- Salicin [boundary] <=> Salicin [cytosol]. t_Salicin, no gene assigned.
- Sorbitol [boundary] <=> Sorbitol [cytosol]. t_Sorbitol, no gene assigned.
- Spermidine [boundary] <=> Spermidine [cytosol]. t_Spermidine, no gene assigned.
- Sucrose [boundary] <=> Sucrose [cytosol]. t_Sucrose, no gene assigned.
- Taurine [boundary] <=> Taurine [cytosol]. t_Taurine, no gene assigned.
- Thiamin [boundary] <=> Thiamin [cytosol]. t_Thiamin, no gene assigned.
- TRHL [boundary] <=> TRHL [cytosol]. t_TRHL, no gene assigned.
- Uracil [boundary] <=> Uracil [cytosol]. t_Uracil, no gene assigned.
- Uridine [boundary] <=> Uridine [cytosol]. t_Uridine, no gene assigned.
- Ursin [boundary] <=> Ursin [cytosol]. t_Ursin, no gene assigned.
- Mn2+ [boundary] <=> Mn2+ [cytosol]. t_Mn2+, no gene assigned.
- Formaldehyde [boundary] <=> Formaldehyde [cytosol]. t_Formaldehyde, no gene assigned.
- Fumarate [boundary] <=> Fumarate [cytosol]. t_Fumarate, no gene assigned.
- Oxidized glutathione [boundary] <=> Oxidized glutathione [cytosol]. t_Oxidized glutathione, no gene assigned.
- Adenine [boundary] <=> Adenine [cytosol]. t_Adenine, no gene assigned.
- Nicotinamide [boundary] <=> Nicotinamide [cytosol]. t_Nicotinamide, no gene assigned.
- Co2+ [boundary] <=> Co2+ [cytosol]. t_Co2+, no gene assigned.
- D-Glutamate [boundary] <=> D-Glutamate [cytosol]. t_D-Glutamate, no gene assigned.
- Chorismate [boundary] <=> Chorismate [cytosol]. t_Chorismate, no gene assigned.
- Folate [boundary] <=> Folate [cytosol]. t_Folate, no gene assigned.
- Siroheme [boundary] <=> Siroheme [cytosol]. t_Siroheme, no gene assigned.
- Selenate [boundary] <=> Selenate [cytosol]. t_Selenate, no gene assigned.
- Menaquinone 7 [boundary] <=> Menaquinone 7 [cytosol]. t_Menaquinone 7, no gene assigned.
- NADH [cytosol] + 5 H+ [cytosol] + Menaquinone 7 [cytosol] => NAD [cytosol] + mql7 [cytosol] + 4 H+ [extracellularC]. NADH dehydrogenase (menaquinone-7 & 4 protons) (EC 1.6.5.3), no gene assigned.
- NADH [cytosol] + 3 H+ [cytosol] + Menaquinone 7 [cytosol] => NAD [cytosol] + mql7 [cytosol] + 2 H+ [extracellularC]. NADH dehydrogenase (Menaquinone 7 & 2 protons), no gene assigned.
- 2-Demethylmenaquinone 8 [boundary] <=> 2-Demethylmenaquinone 8 [cytosol]. t_2-Demethylmenaquinone 8, no gene assigned.
- NADH [cytosol] + 2-Demethylmenaquinone 8 [cytosol] + H+ [extracellularC] => NAD [cytosol] + 2-Demethylmenaquinol 8 [cytosol]. NADH dehydrogenase (demethylmenaquinone-8 & 3 protons) (periplasm) (EC 1.6.5.3), no gene assigned.
- NADH [cytosol] + 3.8 H+ [cytosol] + 2-Demethylmenaquinone 8 [cytosol] => NAD [cytosol] + 2-Demethylmenaquinol 8 [cytosol] + 2.8 H+ [extracellularC]. NADH dehydrogenase (demethylmenaquinone-8 & 2.8 protons) (EC 1.6.5.3), no gene assigned.
- Menaquinone 8 [boundary] <=> Menaquinone 8 [cytosol]. t_Menaquinone 8, no gene assigned.
- NADH [cytosol] + 4 H+ [cytosol] + Menaquinone 8 [cytosol] => NAD [cytosol] + Menaquinol 8 [cytosol] + 3 H+ [extracellularC]. NADH dehydrogenase (menaquinone-8 & 3 protons) (periplasm) (EC 1.6.5.3), no gene assigned.
- NADH [cytosol] + 3 H+ [cytosol] + Menaquinone 8 [cytosol] => NAD [cytosol] + Menaquinol 8 [cytosol] + 2 H+ [extracellularC]. NADH dehydrogenase (menaquinone-8 & 2 protons) (EC 1.6.5.3), no gene assigned.
- Ubiquinone-8 [boundary] <=> Ubiquinone-8 [cytosol]. t_Ubiquinone-8, no gene assigned.
- 2-Oxobutyrate [boundary] <=> 2-Oxobutyrate [cytosol]. t_2-Oxobutyrate, no gene assigned.
- 3MOP [boundary] <=> 3MOP [cytosol]. t_3MOP, no gene assigned.
- ABEE [boundary] <=> ABEE [cytosol]. t_ABEE, no gene assigned.
- Neu5Ac [boundary] <=> Neu5Ac [cytosol]. t_Neu5Ac, no gene assigned.
- Glycerol-3-phosphate [boundary] <=> Glycerol-3-phosphate [cytosol]. t_Glycerol-3-phosphate, no gene assigned.
- H+ [boundary] <=> H+ [cytosol]. t_H+, no gene assigned.
- indol [boundary] <=> indol [cytosol]. t_indol, no gene assigned.
- Nicotinamide ribonucleotide [boundary] <=> Nicotinamide ribonucleotide [cytosol]. t_Nicotinamide ribonucleotide, no gene assigned.
- PAN [boundary] <=> PAN [cytosol]. t_PAN, no gene assigned.
- Pyridoxal phosphate [boundary] <=> Pyridoxal phosphate [cytosol]. t_Pyridoxal phosphate, no gene assigned.
- Zn2+ [boundary] <=> Zn2+ [cytosol]. t_Zn2+, no gene assigned.
- 1,2-Diacyl-sn-glycerol dioctadecanoyl [boundary] <=> 1,2-Diacyl-sn-glycerol dioctadecanoyl [cytosol]. t_1,2-Diacyl-sn-glycerol dioctadecanoyl, no gene assigned.
- meso-2,6-Diaminopimelate [boundary] <=> meso-2,6-Diaminopimelate [cytosol]. t_meso-2,6-Diaminopimelate, no gene assigned.
- L-Serine [boundary] <=> L-Serine [cytosol]. t_L-Serine, no gene assigned.
- D-Fructose [boundary] <=> D-Fructose [cytosol]. t_D-Fructose, no gene assigned.
- D-Mannose [boundary] <=> D-Mannose [cytosol]. t_D-Mannose, no gene assigned.
- D-Mannitol [boundary] <=> D-Mannitol [cytosol]. t_D-Mannitol, no gene assigned.
- beta D-Galactose [boundary] <=> beta D-Galactose [cytosol]. t_beta D-Galactose, no gene assigned.
- L-Fucose [boundary] <=> L-Fucose [cytosol]. t_L-Fucose, no gene assigned.
- Arabinan [boundary] <=> Arabinan [cytosol]. t_Arabinan, no gene assigned.
- Starch [boundary] <=> Starch [cytosol]. t_Starch, no gene assigned.
- octanoate [boundary] <=> octanoate [cytosol]. t_octanoate, no gene assigned.
- Melibiose [boundary] <=> Melibiose [cytosol]. t_Melibiose, no gene assigned.
- Linolenate [boundary] <=> Linolenate [cytosol]. t_Linolenate, no gene assigned.
- Amylose [boundary] <=> Amylose [cytosol]. t_Amylose, no gene assigned.
- Linoleate [boundary] <=> Linoleate [cytosol]. t_Linoleate, no gene assigned.
- Melitose [boundary] <=> Melitose [cytosol]. t_Raffinose_Melitose, no gene assigned.
- Isovaleric acid [boundary] <=> Isovaleric acid [cytosol]. t_Isovaleric_acid, no gene assigned.
- H2O2 [boundary] <=> H2O2 [cytosol]. t_H2O2, no gene assigned.
- NADH [cytosol] + 4 H+ [cytosol] + Ubiquinone-8 [cytosol] => NAD [cytosol] + Ubiquinol-8 [cytosol] + 3 H+ [extracellularC]. NADH dehydrogenase (ubiquinone-8 & 3 protons) (periplasm) (EC 1.6.5.3), no gene assigned.
- QH2 [cytosol] => Q [cytosol] + 2 H+ [extracellularC]. NADH:ubiquinone oxidoreductase (EC 1.6.5.3, 1.6.99.3), no gene assigned.
- NADH [cytosol] + 5 H+ [cytosol] + Ubiquinone-8 [cytosol] => NAD [cytosol] + Ubiquinol-8 [cytosol] + 4 H+ [extracellularC]. NADH dehydrogenase (ubiquinone-8 & 4 protons) (EC 1.6.5.3), no gene assigned.
- NADH [cytosol] + 5 H+ [cytosol] + methylmenaquinone 7 [cytosol] => NAD [cytosol] + methymenaquinol 7 [cytosol] + 4 H+ [extracellularC]. NADH dehydrogenase (methylmenaquinone-7 & 4 protons) (EC 1.6.5.3), no gene assigned.
- NADH [cytosol] + 4.5 H+ [cytosol] + Ubiquinone-8 [cytosol] => NAD [cytosol] + Ubiquinol-8 [cytosol] + 3.5 H+ [extracellularC]. NADH dehydrogenase (ubiquinone-8 & 3.5 protons) (EC 1.6.5.3), no gene assigned.
- Sulfite [boundary] <=> Sulfite [cytosol]. t_Sulfite, no gene assigned.
- N2 [boundary] <=> N2 [cytosol]. t_Nitrogen, no gene assigned.